fatty acid beta-oxidation II (peroxisome) in Moraxella catarrhalis
Subsystem of 480.217 (emmamglass/ProbioticsAndWomensHealth), a genome-scale metabolic model of Moraxella catarrhalis. It holds 3 reactions and 4 genes.
The model file names no subsystems; reactions are grouped by the subsystem or pathway that their identifiers have in BiGG, VMH, KEGG or MetaCyc, so a group may be only a fragment of its pathway.
Identifiers like fnu:FN1424 are KEGG genes, often of other species, which seem to stand in for this genome's matching genes.

1. Acyl-Coa Oxidase, EC 1.3.3.6
   Hexanoyl-CoA + O2 => H2O2 + (2E)-Hexenoyl-CoA  (cytosol)
   Genes: fnu:FN1424 or bme:BMEII0495 or rpb:RPB_4606 or rpc:RPC_0737

2. Acyl-Coa Oxidase, EC 1.3.3.6
   Myristoyl-CoA + O2 => H2O2 + (2E)-Tetradecenoyl-CoA  (cytosol)
   Genes: bme:BMEII0495 or rpb:RPB_4606 or rpc:RPC_0737

3. Acyl-Coa Oxidase, EC 1.3.3.6
   O2 + Palmitoyl-CoA => H2O2 + (2E)-Hexadecenoyl-CoA  (cytosol)
   Genes: bme:BMEII0495 or rpb:RPB_4606 or rpc:RPC_0737

Genes: fnu:FN1424, bme:BMEII0495, rpb:RPB_4606, rpc:RPC_0737